A KEGG organism pathway
Organism: Streptomyces sp. RLB1-33 (Prokaryotes > Bacteria > Actinomycetota > Streptomyces)
The steps and any description are KEGG's general ones. This genome's genes are matched to them by orthology.

Genes
- HEP84_17670: N-acetylmuramoyl-L-alanine amidase [K01448; EC 3.5.1.28]
- HEP84_26610: peptidylprolyl isomerase [K03767; EC 5.2.1.8]

This pathway is Cationic antimicrobial peptide (CAMP) resistance - Streptomyces sp. RLB1-33.
KEGG pathway strl01503
Class: Human Diseases > Drug resistance: antimicrobial

Cationic antimicrobial peptides (CAMPs) play an important role in host defense against microbial infection and are key components of the innate immune response. These are found among all classes of life ranging from prokaryotes to humans. In addition to the natural peptides, thousands of synthetic variants have been produced. CAMPs weaken the integrity of the bacterial inner and outer membranes and subsequently kill bacterial cells. On the other hand, bacteria have developed a number of mechanisms against CAMPs. These resistance mechanisms include decreased affinity to CAMPs by substitution of anionic cell surface constituents with cationic molecules; biosynthesis and crosslinking of cell envelope components; external trapping mechanisms that bind or neutralize the CAMPs by direct secretion of proteins, or the release of CAMPs binding molecules from the host cell surface; membrane efflux pumps; and production of peptidases.
